Pathway: Glutathione metabolism - Serratia sp. FGI94
KEGG pathway smaf00480
Organism: Serratia sp. FGI94 (Prokaryotes > Bacteria > Enterobacteria > Serratia)
Derived from the reference map by orthology, which does not show that the pathway is active here.
Class: Metabolism > Metabolism of other amino acids

## Glutathione biosynthesis, glutamate => glutathione (module M00118, complete in this genome)
(1) L-Glutamate => gamma-L-Glutamyl-L-cysteine. ATP + L-Glutamate + L-Cysteine <=> ADP + Orthophosphate + gamma-L-Glutamyl-L-cysteine (R00894, EC 6.3.2.2). Catalysed by glutamate---cysteine ligase: D781_0803.
(2) gamma-L-Glutamyl-L-cysteine => Glutathione. ATP + gamma-L-Glutamyl-L-cysteine + Glycine <=> ADP + Orthophosphate + Glutathione (R00497, EC 6.3.2.3). Catalysed by glutathione synthase: D781_3763.

## Further reactions
- 5-Oxoproline => L-Glutamate. ATP + 5-Oxoproline + 2 H2O <=> ADP + Orthophosphate + L-Glutamate (R00251, EC 3.5.2.9). Catalysed by 5-oxoprolinase (ATP-hydrolysing) subunit A: D781_1179; 5-oxoprolinase (ATP-hydrolysing) subunit B: D781_1177; 5-oxoprolinase (ATP-hydrolysing) subunit C: D781_1178.
- NADPH + Glutathione disulfide => NADP+ + Glutathione. 2 Glutathione + NADP+ <=> Glutathione disulfide + NADPH + H+ (R00115, EC 1.8.1.7). Catalysed by glutathione reductase (NADPH): D781_4394.
- Glutathione => Glutathione disulfide. Hydrogen peroxide + 2 Glutathione <=> Glutathione disulfide + 2 H2O (R00274, EC 1.11.1.9). Catalysed by glutathione peroxidase: D781_1983, D781_2002.
- Glutathione => Cys-Gly + L-Glutamate. Glutathione + H2O <=> Cys-Gly + L-Glutamate (R00494, EC 3.4.19.13). Catalysed by gamma-glutamyltranspeptidase / glutathione hydrolase: D781_0973, D781_2239.
- Cys-Gly => Glycine + L-Cysteine. Cys-Gly + H2O <=> L-Cysteine + Glycine (R00899, EC 3.4.11.1, 3.4.11.2, 3.4.11.23, 3.4.13.-). Catalysed by leucyl aminopeptidase: D781_0468; aminopeptidase N: D781_1640; dipeptidase D: D781_0911; PepB aminopeptidase: D781_3368.
- Glutathione + L-Amino acid => (5-L-Glutamyl)-L-amino acid + Cys-Gly. Glutathione + L-Amino acid <=> Cys-Gly + (5-L-Glutamyl)-L-amino acid (R01262, EC 2.3.2.2). Catalysed by gamma-glutamyltranspeptidase / glutathione hydrolase: D781_0973, D781_2239.
- RX + Glutathione => R-S-Glutathione. RX + Glutathione <=> Halide + R-S-Glutathione (R03522, EC 2.5.1.18). Catalysed by glutathione S-transferase: D781_2084, D781_3337, D781_3621, D781_4031, D781_4163.
- R-S-Glutathione => R-S-Cysteinylglycine + L-Glutamate. R-S-Glutathione + H2O <=> R-S-Cysteinylglycine + L-Glutamate (R03916, EC 2.3.2.2). Catalysed by gamma-glutamyltranspeptidase / glutathione hydrolase: D781_0973, D781_2239.
- R-S-Cysteinylglycine => S-Substituted L-cysteine + Glycine. R-S-Cysteinylglycine + H2O <=> S-Substituted L-cysteine + Glycine (R04951, EC 3.4.11.1, 3.4.11.2, 3.4.11.23, 3.4.13.-). Catalysed by leucyl aminopeptidase: D781_0468; aminopeptidase N: D781_1640; dipeptidase D: D781_0911; PepB aminopeptidase: D781_3368.
- Glutathione <=> Cys-Gly + 5-Oxoproline (R11861, EC 4.3.2.7). Catalysed by glutathione-specific gamma-glutamylcyclotransferase: D781_1733.
- Glutathione => Glutathione disulfide. 2 Glutathione + ROOH <=> Glutathione disulfide + H2O + ROH (R12578, EC 1.11.1.27). Catalysed by glutathione-dependent peroxiredoxin: D781_4440.
- NADP+ => NADPH. Isocitrate + NADP+ <=> 2-Oxoglutarate + CO2 + NADPH + H+ (R00267, EC 1.1.1.42). Catalysed by isocitrate dehydrogenase: D781_1866.
- NADP+ => NADPH. 6-Phospho-D-gluconate + NADP+ <=> D-Ribulose 5-phosphate + CO2 + NADPH + H+ (R01528, EC 1.1.1.44). Catalysed by 6-phosphogluconate dehydrogenase: D781_1515.
- NADP+ => NADPH. beta-D-Glucose 6-phosphate + NADP+ <=> D-Glucono-1,5-lactone 6-phosphate + NADPH + H+ (R02736, EC 1.1.1.363, 1.1.1.49). Catalysed by glucose-6-phosphate 1-dehydrogenase: D781_2511.
- L-Ornithine => Putrescine. L-Ornithine <=> Putrescine + CO2 (R00670, EC 4.1.1.17). Catalysed by ornithine decarboxylase: D781_3786.
- Putrescine => Spermidine. S-Adenosylmethioninamine + Putrescine <=> 5'-Methylthioadenosine + Spermidine (R01920, EC 2.5.1.16). Catalysed by spermidine synthase: D781_3728.
- Cadaverine => Aminopropylcadaverine. S-Adenosylmethioninamine + Cadaverine <=> 5'-Methylthioadenosine + Aminopropylcadaverine (R08359, EC 2.5.1.16). Catalysed by spermidine synthase: D781_3728.

## Modules complete in this genome
- Glutathione biosynthesis, glutamate => glutathione (M00118)
